Propanoate metabolism in Lactobacillus delbrueckii subsp. jakobsenii
Subsystem of Lactobacillus delbrueckii subsp. jakobsenii ZN7a-9 = DSM 26046 (Tjmoutinho/Lactobacillus), a genome-scale metabolic model of Lactobacillus delbrueckii subsp. jakobsenii. It holds 6 reactions and 6 genes.
The model file names no subsystems; reactions are grouped by the subsystem or pathway that their identifiers have in BiGG, VMH, KEGG or MetaCyc, so a group may be only a fragment of its pathway.

- Pyruvate + D-methylmalonyl-CoA ⇌ Oxaloacetate + Propionyl-CoA in the cytosol. (S)-2-Methyl-3-oxopropanoyl-CoA:pyruvate carboxyltransferase (EC 2.1.3.1), encoded by 1217420_._5_._peg_._1150.
- Pyruvate + Malonyl-CoA ⇌ Acetyl-CoA + Oxaloacetate in the cytosol. Malonyl-CoA:pyruvate carboxytransferase (EC 2.1.3.1), encoded by 1217420_._5_._peg_._1150.
- Phosphate + Propionyl-CoA ⇌ CoA + Propionyl phosphate in the cytosol. propanoyl-CoA:phosphate propanoyltransferase (EC 2.3.1.-, 2.3.1.222, 2.3.1.8), encoded by 1217420_._5_._peg_._990.
- ATP + Propionate ⇌ ADP + Propionyl phosphate in the cytosol. ATP:propanoate phosphotransferase (EC 2.7.2.1, 2.7.2.15), encoded by 1217420_._5_._peg_._953.
- NADP + CoA + 3-Oxopropanoate ⇌ NADPH + H+ + Malonyl-CoA in the cytosol. 3-oxopropanoate:NADP+ oxidoreductase (CoA-malonylating) (EC 1.2.1.-, 1.2.1.18, 1.2.1.75), encoded by 1217420_._5_._peg_._344.
- NAD + 2-Hydroxybutyrate ⇌ NADH + H+ + 2-Oxobutyrate in the cytosol. 2-Hydroxybutyrate:NAD+ oxidoreductase (EC 1.1.1.27), encoded by 1217420_._5_._peg_._104 or 1217420_._5_._peg_._1122.

Genes: 1217420_._5_._peg_._1150, 1217420_._5_._peg_._344, 1217420_._5_._peg_._990, 1217420_._5_._peg_._953, 1217420_._5_._peg_._104, 1217420_._5_._peg_._1122